# Cytoskeleton in muscle cells - Methanosarcina barkeri 227
KEGG pathway mbar04820
Organism: Methanosarcina barkeri 227 (Prokaryotes > Archaea > Methanobacteriota > Methanosarcina)
Genes are placed on KEGG's reference pathway by orthology. The organism may not use every step.
Class: Cellular Processes > Cell motility

Genes
MSBR2_3266: Cation-transporting ATPase, E1-E2 family [K01539; EC 7.2.2.13]
MSBR2_0289: Enolase [K01689; EC 4.2.1.11]
